# Metabolic pathways - Streptomyces sp. Mg1 (part 5 of 9)
KEGG pathway strm01100
Organism: Streptomyces sp. Mg1 (Prokaryotes > Bacteria > Actinomycetota > Streptomyces)
The steps and any description are KEGG's general ones. This genome's genes are matched to them by orthology.

## Methionine degradation (module M00035, partly present)
Step 1: L-Methionine <=> S-Adenosyl-L-methionine. Orthophosphate + Diphosphate + S-Adenosyl-L-methionine <=> ATP + L-Methionine + H2O (R00177, EC 2.5.1.6). Catalysed by S-adenosylmethionine synthetase: M444_07710, M444_29770, M444_36315, M444_37650.
Step 2: S-Adenosyl-L-methionine <=> S-Adenosyl-L-homocysteine. Reaction R04858. No gene is listed for this step.
Step 3: S-Adenosyl-L-homocysteine <=> L-Homocysteine. S-Adenosyl-L-homocysteine + H2O <=> Adenosine + L-Homocysteine (R00192, EC 3.13.2.1). Catalysed by adenosylhomocysteinase: M444_14240, M444_36325.
Step 4: L-Serine + L-Homocysteine <=> L-Cystathionine. Reaction R01290 (M444_14480), as in step 1 of module M00338.

## C1-unit interconversion, prokaryotes (module M00140, partly present)
Step 1: Tetrahydrofolate <=> 5,10-Methylenetetrahydrofolate. 5,10-Methylenetetrahydrofolate + Glycine + H2O <=> Tetrahydrofolate + L-Serine (R00945, EC 2.1.2.1). Catalysed by glycine hydroxymethyltransferase: glyA (M444_21310), M444_23505, M444_24060.
Step 2: 5,10-Methylenetetrahydrofolate <=> 5,10-Methenyltetrahydrofolate. 5,10-Methylenetetrahydrofolate + NADP+ <=> 5,10-Methenyltetrahydrofolate + NADPH (R01220, EC 1.5.1.5). Catalysed by methylenetetrahydrofolate dehydrogenase (NADP+) / methenyltetrahydrofolate cyclohydrolase: M444_21250, M444_27700.
Step 3: 5,10-Methenyltetrahydrofolate <=> 10-Formyltetrahydrofolate. 5,10-Methenyltetrahydrofolate + H2O <=> 10-Formyltetrahydrofolate + H+ (R01655, EC 3.5.4.9). Catalysed by methylenetetrahydrofolate dehydrogenase (NADP+) / methenyltetrahydrofolate cyclohydrolase: M444_21250, M444_27700.
Step 4: 10-Formyltetrahydrofolate <=> Tetrahydrofolate. Reaction R00943. No gene is listed for this step.

## Histidine degradation, histidine => N-formiminoglutamate => glutamate (module M00045, partly present)
Step 1: L-Histidine <=> Urocanate. L-Histidine <=> Urocanate + Ammonia (R01168, EC 4.3.1.3). Catalysed by histidine ammonia-lyase: M444_21685.
Step 2: Urocanate <=> 4-Imidazolone-5-propanoate. 4-Imidazolone-5-propanoate <=> Urocanate + H2O (R02914, EC 4.2.1.49). Catalysed by urocanate hydratase: M444_14460.
Step 3: 4-Imidazolone-5-propanoate <=> N-Formimino-L-glutamate. 4-Imidazolone-5-propanoate + H2O <=> N-Formimino-L-glutamate (R02288, EC 3.5.2.7). Catalysed by imidazolonepropionase: M444_14445.
Step 4: N-Formimino-L-glutamate <=> N-Formyl-L-glutamate. Reaction R02286. No gene is listed for this step.
Step 5: N-Formyl-L-glutamate <=> L-Glutamate. Reaction R00525. No gene is listed for this step.

## Isoleucine biosynthesis, pyruvate => 2-oxobutanoate (module M00535, partly present)
Step 1: Pyruvate <=> (R)-2-Methylmalate. Reaction R07399. No gene is listed for this step.
Step 2: (R)-2-Methylmalate <=> 2-Methylmaleate. (R)-2-Methylmalate <=> 2-Methylmaleate + H2O (R03896, EC 4.2.1.35). Catalysed by 3-isopropylmalate/(R)-2-methylmalate dehydratase large subunit: M444_24515; 3-isopropylmalate/(R)-2-methylmalate dehydratase small subunit: M444_24520.
Step 3: 2-Methylmaleate <=> D-erythro-3-Methylmalate. 2-Methylmaleate + H2O <=> D-erythro-3-Methylmalate (R03898, EC 4.2.1.35). Catalysed by 3-isopropylmalate/(R)-2-methylmalate dehydratase large subunit: M444_24515; 3-isopropylmalate/(R)-2-methylmalate dehydratase small subunit: M444_24520.
Step 4: D-erythro-3-Methylmalate <=> 2-Oxobutanoate. 2-Oxobutanoate + CO2 + NADH + H+ <=> D-erythro-3-Methylmalate + NAD+ (R00994, EC 1.1.1.85). Catalysed by 3-isopropylmalate dehydrogenase: M444_24350.

## C-1027 beta-amino acid moiety biosynthesis, tyrosine => 3-chloro-4,5-dihydroxy-beta-phenylalanyl-PCP (module M00827, partly present)
Step 1: L-Tyrosine <=> (S)-beta-Tyrosine (R11366, EC 5.4.3.6). Catalysed by MIO-dependent L-tyrosine 2,3-aminomutase: M444_37815.
Step 2: (S)-beta-Tyrosine <=> (S)-beta-Tyrosyl-[pcp]. Reaction R11367. No gene is listed for this step.
Step 3: (S)-beta-Tyrosyl-[pcp] <=> (S)-3-Chloro-beta-tyrosyl-[pcp]. (S)-beta-Tyrosyl-[pcp] + FADH2 + Cl- + Oxygen + H+ <=> (S)-3-Chloro-beta-tyrosyl-[pcp] + FAD + 2 H2O (R11368, EC 1.14.19.-). Catalysed by flavin reductase: M444_37995.
Step 4: (S)-3-Chloro-beta-tyrosyl-[pcp] <=> (S)-3-Chloro-4,5-dihydroxy-beta-phenylalanyl-[pcp]. (S)-3-Chloro-beta-tyrosyl-[pcp] + FADH2 + Oxygen <=> (S)-3-Chloro-4,5-dihydroxy-beta-phenylalanyl-[pcp] + FAD + H2O (R10731, EC 1.14.14.15). Catalysed by two-component FAD-dependent monooxygenase: M444_37920.

## dTDP-L-Rha biosynthesis, Glc-1P => dTDP-L-Rha (module M00793, partly present)
Step 1: D-Glucose 1-phosphate <=> dTDP-glucose. dTTP + D-Glucose 1-phosphate <=> Diphosphate + dTDP-glucose (R02328, EC 2.7.7.24). Catalysed by glucose-1-phosphate thymidylyltransferase: M444_29895.
Step 2: dTDP-glucose <=> dTDP-4-oxo-6-deoxy-D-glucose. dTDP-glucose <=> dTDP-4-oxo-6-deoxy-D-glucose + H2O (R06513, EC 4.2.1.46). Catalysed by dTDP-glucose 4,6-dehydratase: M444_29890, M444_37765.
Step 3: dTDP-4-oxo-6-deoxy-D-glucose <=> dTDP-4-dehydro-beta-L-rhamnose. Reaction R06514. No gene is listed for this step.
Step 4: dTDP-4-dehydro-beta-L-rhamnose <=> dTDP-L-rhamnose. dTDP-L-rhamnose + NADP+ <=> dTDP-4-dehydro-beta-L-rhamnose + NADPH + H+ (R02777, EC 1.1.1.133). Catalysed by dTDP-4-dehydrorhamnose reductase: M444_00775.

## Thiamine salvage pathway, HMP/HET => TMP (module M00899, partly present)
Step 1: 5-(2-Hydroxyethyl)-4-methylthiazole <=> 4-Methyl-5-(2-phosphooxyethyl)thiazole. Reaction R04448. No gene is listed for this step.
Step 2: New starting compound: 4-Amino-5-hydroxymethyl-2-methylpyrimidine <=> 4-Amino-2-methyl-5-(phosphooxymethyl)pyrimidine. ATP + 4-Amino-5-hydroxymethyl-2-methylpyrimidine <=> ADP + 4-Amino-2-methyl-5-(phosphooxymethyl)pyrimidine (R03471, EC 2.7.1.49). Catalysed by hydroxymethylpyrimidine/phosphomethylpyrimidine kinase: M444_24570.
Step 3: 4-Amino-2-methyl-5-(phosphooxymethyl)pyrimidine <=> 4-Amino-5-hydroxymethyl-2-methylpyrimidine diphosphate. Reaction R04509 (M444_24570), as in step 7 of module M00895.
Step 4: 4-Amino-5-hydroxymethyl-2-methylpyrimidine diphosphate + 4-Methyl-5-(2-phosphooxyethyl)thiazole <=> Thiamin monophosphate. 4-Amino-5-hydroxymethyl-2-methylpyrimidine diphosphate + 4-Methyl-5-(2-phosphooxyethyl)thiazole <=> Diphosphate + Thiamin monophosphate (R03223, EC 2.5.1.3). Catalysed by thiamine-phosphate pyrophosphorylase: M444_10780.

## Acylglycerol degradation (module M00098, partly present)
Step 1: Triacylglycerol <=> 1,2-Diacyl-sn-glycerol. Triacylglycerol + H2O <=> 1,2-Diacyl-sn-glycerol + Fatty acid (R02250, EC 3.1.1.3). Catalysed by triacylglycerol lipase: M444_12100.
Step 2: 1,2-Diacyl-sn-glycerol <=> 1-Acylglycerol. 1,2-Diacyl-sn-glycerol + H2O <=> 1-Acylglycerol + Fatty acid (R02687, EC 3.1.1.3). Catalysed by triacylglycerol lipase: M444_12100.
Step 3: 1-Acylglycerol <=> Glycerol. Reaction R01351. No gene is listed for this step.

## dTDP-D-desosamine biosynthesis (module M00797, partly present)
Step 1: dTDP-4-oxo-6-deoxy-D-glucose <=> dTDP-4-amino-4,6-dideoxy-D-glucose. dTDP-4-amino-4,6-dideoxy-D-glucose + 2-Oxoglutarate <=> dTDP-4-oxo-6-deoxy-D-glucose + L-Glutamate (R02773, EC 2.6.1.33). Catalysed by dTDP-4-amino-4,6-dideoxy-D-glucose transaminase: M444_29855.
Step 2: dTDP-4-amino-4,6-dideoxy-D-glucose <=> dTDP-3-oxo-4,6-dideoxy-D-glucose. dTDP-4-amino-4,6-dideoxy-D-glucose + S-Adenosyl-L-methionine + Reduced acceptor <=> dTDP-3-oxo-4,6-dideoxy-D-glucose + Ammonia + L-Methionine + 5'-Deoxyadenosine + Acceptor (R08583, EC 4.3.1.30). Catalysed by dTDP-4-amino-4,6-dideoxy-D-glucose ammonia-lyase: M444_29865.
Step 3: dTDP-3-oxo-4,6-dideoxy-D-glucose <=> dTDP-3-amino-3,4,6-trideoxy-D-glucose. Reaction R06426. No gene is listed for this step.
Step 4: dTDP-3-amino-3,4,6-trideoxy-D-glucose <=> dTDP-D-desosamine. Reaction R06427. No gene is listed for this step.

## Zeaxanthin biosynthesis, lycopene => beta-carotene => zeaxanthin (module M01045, partly present)
Step 1: Lycopene <=> gamma-Carotene (R05341, EC 5.5.1.19). Catalysed by lycopene beta-cyclase: M444_00680.
Step 2: gamma-Carotene <=> beta-Carotene (R03824, EC 5.5.1.19). Catalysed by lycopene beta-cyclase: M444_00680.
Step 3: beta-Carotene => beta-Cryptoxanthin. Reaction R07558. No gene is listed for this step.
Step 4: beta-Cryptoxanthin => Zeaxanthin. Reaction R07559. No gene is listed for this step.

## Further reactions
- Acetoacetyl-[acp] <=> (3R)-3-Hydroxybutanoyl-[acyl-carrier protein]. (3R)-3-Hydroxybutanoyl-[acyl-carrier protein] + NADP+ <=> Acetoacetyl-[acp] + NADPH + H+ (R04533, EC 1.1.1.100). Catalysed by 3-oxoacyl-[acyl-carrier protein] reductase: M444_09450, M444_09560, M444_10285, M444_25400, M444_28305, M444_29975, M444_35350.
- But-2-enoyl-[acyl-carrier protein] <=> Butyryl-[acp]. Butyryl-[acp] + NAD+ <=> But-2-enoyl-[acyl-carrier protein] + NADH + H+ (R04429, EC 1.3.1.9). Catalysed by enoyl-[acyl-carrier protein] reductase / trans-2-enoyl-CoA reductase (NAD+): M444_26220.
- Butyryl-[acp] + Malonyl-[acyl-carrier protein] <=> 3-Oxohexanoyl-[acp]. Butyryl-[acp] + Malonyl-[acyl-carrier protein] <=> 3-Oxohexanoyl-[acp] + CO2 + Acyl-carrier protein (R04952, EC 2.3.1.179). Catalysed by 3-oxoacyl-[acyl-carrier-protein] synthase II: M444_12045, M444_33475, M444_37735.
- 3-Oxohexanoyl-[acp] <=> (3R)-3-Hydroxyhexanoyl-[acyl-carrier protein]. (3R)-3-Hydroxyhexanoyl-[acyl-carrier protein] + NADP+ <=> 3-Oxohexanoyl-[acp] + NADPH + H+ (R04953, EC 1.1.1.100). Catalysed by 3-oxoacyl-[acyl-carrier protein] reductase: M444_09450, M444_09560, M444_10285, M444_25400, M444_28305, M444_29975, M444_35350.
- trans-Hex-2-enoyl-[acp] <=> Hexanoyl-[acp]. Hexanoyl-[acp] + NAD+ <=> trans-Hex-2-enoyl-[acp] + NADH + H+ (R04955, EC 1.3.1.9). Catalysed by enoyl-[acyl-carrier protein] reductase / trans-2-enoyl-CoA reductase (NAD+): M444_26220.
- Hexanoyl-[acp] + Malonyl-[acyl-carrier protein] <=> 3-Oxooctanoyl-[acp]. Hexanoyl-[acp] + Malonyl-[acyl-carrier protein] <=> 3-Oxooctanoyl-[acp] + CO2 + Acyl-carrier protein (R04957, EC 2.3.1.179). Catalysed by 3-oxoacyl-[acyl-carrier-protein] synthase II: M444_12045, M444_33475, M444_37735.
- 3-Oxooctanoyl-[acp] <=> (3R)-3-Hydroxyoctanoyl-[acyl-carrier protein]. (3R)-3-Hydroxyoctanoyl-[acyl-carrier protein] + NADP+ <=> 3-Oxooctanoyl-[acp] + NADPH + H+ (R04536, EC 1.1.1.100). Catalysed by 3-oxoacyl-[acyl-carrier protein] reductase: M444_09450, M444_09560, M444_10285, M444_25400, M444_28305, M444_29975, M444_35350.
- trans-Oct-2-enoyl-[acp] <=> Octanoyl-[acp]. Octanoyl-[acp] + NAD+ <=> trans-Oct-2-enoyl-[acp] + NADH + H+ (R04958, EC 1.3.1.9). Catalysed by enoyl-[acyl-carrier protein] reductase / trans-2-enoyl-CoA reductase (NAD+): M444_26220.
- Octanoyl-[acp] + Malonyl-[acyl-carrier protein] <=> 3-Oxodecanoyl-[acp]. Octanoyl-[acp] + Malonyl-[acyl-carrier protein] <=> 3-Oxodecanoyl-[acp] + CO2 + Acyl-carrier protein (R04960, EC 2.3.1.179). Catalysed by 3-oxoacyl-[acyl-carrier-protein] synthase II: M444_12045, M444_33475, M444_37735.
- 3-Oxodecanoyl-[acp] <=> (3R)-3-Hydroxydecanoyl-[acyl-carrier protein]. (3R)-3-Hydroxydecanoyl-[acyl-carrier protein] + NADP+ <=> 3-Oxodecanoyl-[acp] + NADPH (R04534, EC 1.1.1.100). Catalysed by 3-oxoacyl-[acyl-carrier protein] reductase: M444_09450, M444_09560, M444_10285, M444_25400, M444_28305, M444_29975, M444_35350.
- trans-Dec-2-enoyl-[acp] <=> Decanoyl-[acp]. Decanoyl-[acp] + NAD+ <=> trans-Dec-2-enoyl-[acp] + NADH + H+ (R04961, EC 1.3.1.9). Catalysed by enoyl-[acyl-carrier protein] reductase / trans-2-enoyl-CoA reductase (NAD+): M444_26220.
- Decanoyl-[acp] + Malonyl-[acyl-carrier protein] <=> 3-Oxododecanoyl-[acp]. Decanoyl-[acp] + Malonyl-[acyl-carrier protein] <=> 3-Oxododecanoyl-[acp] + CO2 + Acyl-carrier protein (R04963, EC 2.3.1.179). Catalysed by 3-oxoacyl-[acyl-carrier-protein] synthase II: M444_12045, M444_33475, M444_37735.
- 3-Oxododecanoyl-[acp] <=> (3R)-3-Hydroxydodecanoyl-[acyl-carrier protein]. (3R)-3-Hydroxydodecanoyl-[acyl-carrier protein] + NADP+ <=> 3-Oxododecanoyl-[acp] + NADPH + H+ (R04964, EC 1.1.1.100). Catalysed by 3-oxoacyl-[acyl-carrier protein] reductase: M444_09450, M444_09560, M444_10285, M444_25400, M444_28305, M444_29975, M444_35350.
- trans-Dodec-2-enoyl-[acp] <=> Dodecanoyl-[acyl-carrier protein]. Dodecanoyl-[acyl-carrier protein] + NAD+ <=> trans-Dodec-2-enoyl-[acp] + NADH + H+ (R04724, EC 1.3.1.9). Catalysed by enoyl-[acyl-carrier protein] reductase / trans-2-enoyl-CoA reductase (NAD+): M444_26220.
- Dodecanoyl-[acyl-carrier protein] + Malonyl-[acyl-carrier protein] <=> 3-Oxotetradecanoyl-[acp]. Dodecanoyl-[acyl-carrier protein] + Malonyl-[acyl-carrier protein] <=> 3-Oxotetradecanoyl-[acp] + CO2 + Acyl-carrier protein (R04726, EC 2.3.1.179). Catalysed by 3-oxoacyl-[acyl-carrier-protein] synthase II: M444_12045, M444_33475, M444_37735.
- 3-Oxotetradecanoyl-[acp] <=> (3R)-3-Hydroxytetradecanoyl-[acyl-carrier protein]. (3R)-3-Hydroxytetradecanoyl-[acyl-carrier protein] + NADP+ <=> 3-Oxotetradecanoyl-[acp] + NADPH + H+ (R04566, EC 1.1.1.100). Catalysed by 3-oxoacyl-[acyl-carrier protein] reductase: M444_09450, M444_09560, M444_10285, M444_25400, M444_28305, M444_29975, M444_35350.
- trans-Tetradec-2-enoyl-[acp] <=> Tetradecanoyl-[acp]. Tetradecanoyl-[acp] + NAD+ <=> trans-Tetradec-2-enoyl-[acp] + NADH + H+ (R04966, EC 1.3.1.9). Catalysed by enoyl-[acyl-carrier protein] reductase / trans-2-enoyl-CoA reductase (NAD+): M444_26220.
- Tetradecanoyl-[acp] + Malonyl-[acyl-carrier protein] <=> 3-Oxohexadecanoyl-[acp]. Tetradecanoyl-[acp] + Malonyl-[acyl-carrier protein] <=> 3-Oxohexadecanoyl-[acp] + CO2 + Acyl-carrier protein (R04968, EC 2.3.1.179). Catalysed by 3-oxoacyl-[acyl-carrier-protein] synthase II: M444_12045, M444_33475, M444_37735.
- 3-Oxohexadecanoyl-[acp] <=> (3R)-3-Hydroxypalmitoyl-[acyl-carrier protein]. (3R)-3-Hydroxypalmitoyl-[acyl-carrier protein] + NADP+ <=> 3-Oxohexadecanoyl-[acp] + NADPH + H+ (R04543, EC 1.1.1.100). Catalysed by 3-oxoacyl-[acyl-carrier protein] reductase: M444_09450, M444_09560, M444_10285, M444_25400, M444_28305, M444_29975, M444_35350.
- trans-Hexadec-2-enoyl-[acp] <=> Hexadecanoyl-[acp]. Hexadecanoyl-[acp] + NAD+ <=> trans-Hexadec-2-enoyl-[acp] + NADH + H+ (R04969, EC 1.3.1.9). Catalysed by enoyl-[acyl-carrier protein] reductase / trans-2-enoyl-CoA reductase (NAD+): M444_26220.
- (25R)-3alpha,7alpha,12alpha-Trihydroxy-5beta-cholestan-26-oyl-CoA <=> (25S)-3alpha,7alpha,12alpha-Trihydroxy-5beta-cholestan-26-oyl-CoA (R08734, EC 5.1.99.4). Catalysed by alpha-methylacyl-CoA racemase: M444_27985.
- (25R)-3alpha,7alpha-Dihydroxy-5beta-cholestanoyl-CoA <=> (25S)-3alpha,7alpha-Dihydroxy-5beta-cholestanoyl-CoA (R08739, EC 5.1.99.4). Catalysed by alpha-methylacyl-CoA racemase: M444_27985.
- 3-Oxopropanoate <=> 3-Hydroxypropanoate. 3-Hydroxypropanoate + NADP+ <=> 3-Oxopropanoate + NADPH + H+ (R09289, EC 1.1.1.-). Catalysed by 3-hydroxypropanoate dehydrogenase: M444_22175.
- 3-Hydroxypropionyl-CoA <=> Propenoyl-CoA. 3-Hydroxypropionyl-CoA <=> Propenoyl-CoA + H2O (R03045, EC 4.2.1.17). Catalysed by enoyl-CoA hydratase: M444_23995, M444_29270; 3-hydroxyacyl-CoA dehydrogenase / enoyl-CoA hydratase / 3-hydroxybutyryl-CoA epimerase: M444_28005.
- (3S)-Citramalyl-CoA <=> Acetyl-CoA + Pyruvate (R00237, EC 4.1.3.25). Catalysed by (S)-citramalyl-CoA lyase: M444_14915.
- Malonyl-CoA <=> 3,5,7,9,11,13,15-Heptaoxo-hexadecanoyl-[acp]. 8 Malonyl-CoA + Acyl-carrier protein <=> 3,5,7,9,11,13,15-Heptaoxo-hexadecanoyl-[acp] + 8 CO2 + 8 CoA (R09258, EC 2.3.1.-). Catalysed by minimal PKS chain-length factor (CLF/KS beta): M444_36340.
- 3,5,7,9,11,13,15-Heptaoxo-hexadecanoyl-[acp] <=> 7,9,12-Octaketide intermediate 1 (R09259). Catalysed by minimal PKS chain-length factor (CLF/KS beta): M444_36340.
- 7,9,12-Octaketide intermediate 3 <=> Octaketide bicyclic intermediate. 7,9,12-Octaketide intermediate 3 <=> Octaketide bicyclic intermediate + H2O (R09305, EC 4.-.-.-). Catalysed by cyclase: M444_08775.
- Malonamoyl-[acyl-carrier protein] + Malonyl-CoA <=> 18-Carbamoyl-3,5,7,9,11,13,15,17-octaoxooctadecanoyl-[acp]. Malonamoyl-[acyl-carrier protein] + 8 Malonyl-CoA <=> 18-Carbamoyl-3,5,7,9,11,13,15,17-octaoxooctadecanoyl-[acp] + 8 CO2 + 8 CoA (R11516, EC 2.3.1.260). Catalysed by minimal PKS chain-length factor (CLF/KS beta): M444_36340.
- Malonyl-CoA <=> 3,5,7,9,11,13,15,17,19-Nonaoxo-eicosanoyl-[acp]. 10 Malonyl-CoA + Acyl-carrier protein <=> 3,5,7,9,11,13,15,17,19-Nonaoxo-eicosanoyl-[acp] + 10 CO2 + 10 CoA (R06643, EC 2.3.1.235, 2.3.1.-). Catalysed by minimal PKS chain-length factor (CLF/KS beta): M444_36340.
- Long-chain trans-2-enoyl-[acyl-carrier protein] => Long-chain acyl-[acyl-carrier protein]. Long-chain acyl-[acyl-carrier protein] + NAD+ <=> Long-chain trans-2-enoyl-[acyl-carrier protein] + NADH + H+ (R13261, EC 1.3.1.118). Catalysed by meromycolic acid enoyl-[acyl-carrier protein] reductase: M444_09445.
- Very-long-chain trans-2-enoyl-[acyl-carrier protein] => Very-long-chain acyl-[acyl-carrier protein]. Very-long-chain acyl-[acyl-carrier protein] + NAD+ <=> Very-long-chain trans-2-enoyl-[acyl-carrier protein] + NADH + H+ (R13265, EC 1.3.1.118). Catalysed by meromycolic acid enoyl-[acyl-carrier protein] reductase: M444_09445.
- Ultra-long-chain mono-unsaturated trans-2-enoyl-[acyl-carrier protein] <=> Ultra-long-chain mono-unsaturated acyl-[acyl-carrier protein]. Ultra-long-chain mono-unsaturated acyl-[acyl-carrier protein] + NAD+ <=> Ultra-long-chain mono-unsaturated trans-2-enoyl-[acyl-carrier protein] + NADH + H+ (R13269, EC 1.3.1.118). Catalysed by meromycolic acid enoyl-[acyl-carrier protein] reductase: M444_09445.
- Ultra-long-chain di-unsaturated trans-2-enoyl-[acyl-carrier protein] <=> Ultra-long-chain di-unsaturated acyl-[acyl-carrier protein]. Ultra-long-chain di-unsaturated acyl-[acyl-carrier protein] + NAD+ <=> Ultra-long-chain di-unsaturated trans-2-enoyl-[acyl-carrier protein] + NADH + H+ (R13273, EC 1.3.1.118). Catalysed by meromycolic acid enoyl-[acyl-carrier protein] reductase: M444_09445.
- 2-Hydroxymuconate <=> gamma-Oxalocrotonate (R03966, EC 5.3.2.6). Catalysed by 4-oxalocrotonate tautomerase: M444_02740, M444_37660.
- 4-Hydroxy-2-oxopentanoate <=> Pyruvate + Acetaldehyde. Acetaldehyde + Pyruvate <=> 4-Hydroxy-2-oxopentanoate (R00750, EC 4.1.3.39). Catalysed by 4-hydroxy 2-oxovalerate aldolase: M444_14905.
- Acetaldehyde <=> Acetyl-CoA. Acetaldehyde + CoA + NAD+ <=> Acetyl-CoA + NADH + H+ (R00228, EC 1.2.1.10). Catalysed by acetaldehyde dehydrogenase: M444_14910.
- 2-Hydroxy-5-methyl-cis,cis-muconate <=> 2-Oxo-5-methyl-cis-muconate (R05389, EC 5.3.2.6). Catalysed by 4-oxalocrotonate tautomerase: M444_02740, M444_37660.
- OPC8-CoA <=> trans-2-Enoyl-OPC8-CoA. OPC8-CoA + FAD <=> trans-2-Enoyl-OPC8-CoA + FADH2 (R07888, EC 1.3.3.6). Catalysed by acyl-CoA oxidase: M444_03475.
- 3-Oxo-OPC8-CoA <=> OPC6-CoA. OPC6-CoA + Acetyl-CoA <=> CoA + 3-Oxo-OPC8-CoA (R07891, EC 2.3.1.16). Catalysed by acetyl-CoA acyltransferase: M444_10275, M444_11805, M444_11690, M444_26475.
- OPC6-CoA <=> trans-2-Enoyl-OPC6-CoA. OPC6-CoA + FAD <=> trans-2-Enoyl-OPC6-CoA + FADH2 (R07892, EC 1.3.3.6). Catalysed by acyl-CoA oxidase: M444_03475.
- 3-Oxo-OPC6-CoA <=> OPC4-CoA. OPC4-CoA + Acetyl-CoA <=> CoA + 3-Oxo-OPC6-CoA (R07895, EC 2.3.1.16). Catalysed by acetyl-CoA acyltransferase: M444_10275, M444_11805, M444_11690, M444_26475.
- OPC4-CoA <=> trans-2-Enoyl-OPC4-CoA. OPC4-CoA + FAD <=> trans-2-Enoyl-OPC4-CoA + FADH2 (R07896, EC 1.3.3.6). Catalysed by acyl-CoA oxidase: M444_03475.
- 3-Oxo-OPC4-CoA <=> (+)-7-Isojasmonic acid CoA. (+)-7-Isojasmonic acid CoA + Acetyl-CoA <=> CoA + 3-Oxo-OPC4-CoA (R07899, EC 2.3.1.16). Catalysed by acetyl-CoA acyltransferase: M444_10275, M444_11805, M444_11690, M444_26475.
- (2S)-Ethylmalonyl-CoA <=> (2R)-Ethylmalonyl-CoA (R09979, EC 5.1.99.1). Catalysed by methylmalonyl-CoA/ethylmalonyl-CoA epimerase: M444_23660.
- (2R)-Ethylmalonyl-CoA <=> (2S)-Methylsuccinyl-CoA (R09292, EC 5.4.99.63). Catalysed by ethylmalonyl-CoA mutase: M444_27575.
- 2-Oxoglutarate <=> L-Glutamate. L-Glutamate + NADP+ + H2O <=> 2-Oxoglutarate + Ammonia + NADPH + H+ (R00248, EC 1.4.1.13, 1.4.1.4). Catalysed by glutamate dehydrogenase (NADP+): M444_36580; glutamate synthase (NADPH) large chain: M444_10380; glutamate synthase (NADPH) small chain: gltD (M444_10375), gltD (M444_15195).
- D-Erythrose 4-phosphate + Glycerone phosphate <=> Sedoheptulose 1,7-bisphosphate. Sedoheptulose 1,7-bisphosphate <=> Glycerone phosphate + D-Erythrose 4-phosphate (R01829, EC 4.1.2.13). Catalysed by fructose-bisphosphate aldolase, class II: M444_06060, M444_18830.
- S-Adenosylmethioninamine <=> 5'-Methylthioadenosine. S-Adenosylmethioninamine + Putrescine <=> 5'-Methylthioadenosine + Spermidine (R01920, EC 2.5.1.16). Catalysed by spermidine synthase: M444_18810.
- 5'-Methylthioadenosine <=> S-Methyl-5-thio-D-ribose 1-phosphate. 5'-Methylthioadenosine + Orthophosphate <=> Adenine + S-Methyl-5-thio-D-ribose 1-phosphate (R01402, EC 2.4.2.28). Catalysed by 5'-methylthioadenosine phosphorylase: M444_15000; purine-nucleoside/S-methyl-5'-thioadenosine phosphorylase / adenosine deaminase: M444_10650.
- Cobalt-sirohydrochlorin <=> Cobalt-factor III. Cobalt-sirohydrochlorin + S-Adenosyl-L-methionine <=> Cobalt-factor III + S-Adenosyl-L-homocysteine (R05808, EC 2.1.1.151). Catalysed by precorrin-2 C20-methyltransferase / precorrin-3B C17-methyltransferase: M444_26945.
- Cobalt-precorrin 4 <=> Cobalt-precorrin 5A. Cobalt-precorrin 4 + S-Adenosyl-L-methionine <=> Cobalt-precorrin 5A + S-Adenosyl-L-homocysteine (R05810, EC 2.1.1.271). Catalysed by precorrin-4/cobalt-precorrin-4 C11-methyltransferase: M444_26955.
- Cobalt-precorrin 6 <=> Cobalt-dihydro-precorrin 6. Cobalt-precorrin 6 + NADH + H+ <=> Cobalt-dihydro-precorrin 6 + NAD+ (R05812, EC 1.3.1.106). Catalysed by precorrin-6A/cobalt-precorrin-6A reductase: M444_26950.
- Cobalt-dihydro-precorrin 6 <=> Cobalt-precorrin 7. Cobalt-dihydro-precorrin 6 + S-Adenosyl-L-methionine <=> Cobalt-precorrin 7 + S-Adenosyl-L-homocysteine + CO2 (R07774, EC 2.1.1.196). Catalysed by precorrin-6B C5,15-methyltransferase / cobalt-precorrin-6B C5,C15-methyltransferase: M444_08145, M444_26960.
- Cobalt-precorrin 7 <=> Cobalt-precorrin 8. Cobalt-precorrin 7 + S-Adenosyl-L-methionine <=> Cobalt-precorrin 8 + S-Adenosyl-L-homocysteine (R07775, EC 2.1.1.289). Catalysed by precorrin-6B C5,15-methyltransferase / cobalt-precorrin-6B C5,C15-methyltransferase: M444_08145, M444_26960.
- Cobalt-precorrin 8 <=> Cobyrinate (R05814, EC 5.4.99.60). Catalysed by precorrin-8X/cobalt-precorrin-8 methylmutase: cobH.
- Cobyrinate <=> Cob(II)yrinate a,c diamide. Cobyrinate + 2 L-Glutamine + 2 ATP + 2 H2O <=> Cob(II)yrinate a,c diamide + 2 L-Glutamate + 2 ADP + 2 Orthophosphate (R05815, EC 6.3.5.11). Catalysed by cobyrinic acid a,c-diamide synthase: M444_09660.
- trans-Anhydromevalonate 5-phosphate <=> Isopentenyl phosphate. trans-Anhydromevalonate 5-phosphate <=> Isopentenyl phosphate + CO2 (R12895, EC 4.1.1.126). Catalysed by flavin prenyltransferase: M444_20145.
- Chorismate <=> 2-Amino-2-deoxyisochorismate. 2-Amino-2-deoxyisochorismate + L-Glutamate <=> Chorismate + L-Glutamine (R08956, EC 2.6.1.86). Catalysed by 2-amino-4-deoxychorismate synthase: M444_10845, M444_18415.
- 2-Amino-2-deoxyisochorismate <=> (5S,6S)-6-Amino-5-hydroxycyclohexa-1,3-diene-1-carboxylate. 2-Amino-2-deoxyisochorismate + H2O <=> (5S,6S)-6-Amino-5-hydroxycyclohexa-1,3-diene-1-carboxylate + Pyruvate (R11463, EC 3.3.2.15). Catalysed by trans-2,3-dihydro-3-hydroxyanthranilic acid synthase: M444_18420.
- Dolichyl phosphate D-mannose + [Protein]-L-serine <=> (Man)1 (Ser/Thr)1. Dolichyl phosphate D-mannose + [Protein]-L-serine <=> Dolichyl phosphate + G13027 (R07620, EC 2.4.1.109). Catalysed by dolichyl-phosphate-mannose-protein mannosyltransferase: M444_14805.
- L-Lysine <=> D-Lysine (R00460, EC 5.1.1.10). Catalysed by amino-acid racemase: M444_04230.
- D-Glycerate <=> 2-Phospho-D-glycerate. D-Glycerate + ATP <=> 2-Phospho-D-glycerate + ADP (R08572, EC 2.7.1.165). Catalysed by glycerate 2-kinase: M444_27545.
- Pretetramid <=> 6-Methylpretetramide. S-Adenosyl-L-methionine + Pretetramid <=> S-Adenosyl-L-homocysteine + 6-Methylpretetramide (R09189, EC 2.1.1.-). Catalysed by C-methyltransferase: M444_28745.
- 2-Phosphoglycolate <=> Glycolate. 2-Phosphoglycolate + H2O <=> Glycolate + Orthophosphate (R01334, EC 3.1.3.18). Catalysed by phosphoglycolate phosphatase: M444_13615, M444_16100.
- Glycolate + Oxygen <=> Glyoxylate + Hydrogen peroxide (R00475, EC 1.1.3.15). Catalysed by glycolate dehydrogenase FAD-linked subunit: M444_13865.
- Malonyl-[acp] methyl ester <=> 3-Ketoglutaryl-[acp] methyl ester. Malonyl-[acp] methyl ester + Malonyl-[acyl-carrier protein] <=> 3-Ketoglutaryl-[acp] methyl ester + CO2 + Acyl-carrier protein (R10115, EC 2.3.1.179). Catalysed by 3-oxoacyl-[acyl-carrier-protein] synthase II: M444_12045, M444_33475, M444_37735.
- 3-Ketoglutaryl-[acp] methyl ester <=> 3-Hydroxyglutaryl-[acp] methyl ester. 3-Ketoglutaryl-[acp] methyl ester + NADPH + H+ <=> 3-Hydroxyglutaryl-[acp] methyl ester + NADP+ (R10116, EC 1.1.1.100). Catalysed by 3-oxoacyl-[acyl-carrier protein] reductase: M444_09450, M444_09560, M444_10285, M444_25400, M444_28305, M444_29975, M444_35350.
- Glutaryl-[acp] methyl ester <=> 3-Ketopimeloyl-[acp] methyl ester. Glutaryl-[acp] methyl ester + Malonyl-[acyl-carrier protein] <=> 3-Ketopimeloyl-[acp] methyl ester + CO2 + Acyl-carrier protein (R10119, EC 2.3.1.179). Catalysed by 3-oxoacyl-[acyl-carrier-protein] synthase II: M444_12045, M444_33475, M444_37735.
- 3-Ketopimeloyl-[acp] methyl ester <=> 3-Hydroxypimeloyl-[acp] methyl ester. 3-Ketopimeloyl-[acp] methyl ester + NADPH + H+ <=> 3-Hydroxypimeloyl-[acp] methyl ester + NADP+ (R10120, EC 1.1.1.100). Catalysed by 3-oxoacyl-[acyl-carrier protein] reductase: M444_09450, M444_09560, M444_10285, M444_25400, M444_28305, M444_29975, M444_35350.
- alpha-D-Sedoheptulopyranose 7-phosphate <=> 2-epi-5-epi-Valiolone. alpha-D-Sedoheptulopyranose 7-phosphate <=> 2-epi-5-epi-Valiolone + Orthophosphate (R10937, EC 4.2.3.152). Catalysed by 2-epi-5-epi-valiolone synthase: M444_32560.
- Demethylmenaquinol <=> Menaquinol. Demethylmenaquinol + S-Adenosyl-L-methionine <=> Menaquinol + S-Adenosyl-L-homocysteine (R09736, EC 2.1.1.163). Catalysed by demethylmenaquinone methyltransferase / 2-methoxy-6-polyprenyl-1,4-benzoquinol methylase: M444_20250.
- Chorismate <=> 4-Hydroxybenzoate. 4-Hydroxybenzoate + Pyruvate <=> Chorismate (R01302, EC 4.1.3.40). Catalysed by chorismate lyase / 3-hydroxybenzoate synthase: M444_37805.
- 4-Hydroxybenzoate + all-trans-Polyprenyl diphosphate <=> 4-Hydroxy-3-polyprenylbenzoate. all-trans-Polyprenyl diphosphate + 4-Hydroxybenzoate <=> 4-Hydroxy-3-polyprenylbenzoate + Diphosphate (R05000, EC 2.5.1.39). Catalysed by 4-hydroxybenzoate polyprenyltransferase: ubiA (M444_20130).
- 4-Hydroxy-3-polyprenylbenzoate <=> 2-Polyprenylphenol. 2-Polyprenylphenol + CO2 <=> 4-Hydroxy-3-polyprenylbenzoate (R04985, EC 4.1.1.98). Catalysed by 4-hydroxy-3-polyprenylbenzoate decarboxylase: M444_20120; flavin prenyltransferase: M444_20145.
- 2-Methoxy-6-all-trans-polyprenyl-1,4-benzoquinol <=> 5-Methoxy-2-methyl-3-(all-trans-polyprenyl)benzene-1,4-diol. S-Adenosyl-L-methionine + 2-Methoxy-6-all-trans-polyprenyl-1,4-benzoquinol <=> S-Adenosyl-L-homocysteine + 5-Methoxy-2-methyl-3-(all-trans-polyprenyl)benzene-1,4-diol (R09737, EC 2.1.1.201). Catalysed by demethylmenaquinone methyltransferase / 2-methoxy-6-polyprenyl-1,4-benzoquinol methylase: M444_20250.
- UDP-glucose <=> UDP-glucuronate. UDP-glucose + H2O + 2 NAD+ <=> UDP-glucuronate + 2 NADH + 2 H+ (R00286, EC 1.1.1.22). Catalysed by UDPglucose 6-dehydrogenase: M444_14370, M444_24880.
- D-Xylulose <=> D-Xylulose 5-phosphate. ATP + D-Xylulose <=> ADP + D-Xylulose 5-phosphate (R01639, EC 2.7.1.17). Catalysed by xylulokinase: M444_12200.
- trans-Cinnamate <=> cis-3-(3-Carboxyethenyl)-3,5-cyclohexadiene-1,2-diol. trans-Cinnamate + Oxygen + NADH + H+ <=> cis-3-(3-Carboxyethenyl)-3,5-cyclohexadiene-1,2-diol + NAD+ (R06783, EC 1.14.12.19). Catalysed by 3-phenylpropionate/trans-cinnamate dioxygenase ferredoxin reductase component: M444_04355, M444_10790, M444_12235, M444_32855; 3-phenylpropionate/trans-cinnamate dioxygenase ferredoxin component: M444_09820.
- trans-3-Hydroxycinnamate <=> trans-2,3-Dihydroxycinnamate. trans-3-Hydroxycinnamate + Oxygen + NADH + H+ <=> trans-2,3-Dihydroxycinnamate + H2O + NAD+ (R06787, EC 1.14.13.127). Catalysed by 3-(3-hydroxy-phenyl)propionate hydroxylase: M444_36445, M444_36490.
- p-Tolualdehyde <=> Toluate. p-Tolualdehyde + NADP+ + H2O <=> Toluate + NADPH + H+ (R05289, EC 1.2.1.28). Catalysed by benzaldehyde dehydrogenase (NAD): M444_29625.
- 2-Methylbenzaldehyde <=> o-Toluate. 2-Methylbenzaldehyde + NADP+ + H2O <=> o-Toluate + NADPH + H+ (R05663, EC 1.2.1.28). Catalysed by benzaldehyde dehydrogenase (NAD): M444_29625.
- 3-Methylbenzaldehyde <=> m-Methylbenzoate. 3-Methylbenzaldehyde + NADP+ + H2O <=> m-Methylbenzoate + NADPH + H+ (R05664, EC 1.2.1.28). Catalysed by benzaldehyde dehydrogenase (NAD): M444_29625.
- 3,4-Dihydroxy-L-phenylalanine <=> 4,5-seco-Dopa. 3,4-Dihydroxy-L-phenylalanine + Oxygen <=> 4,5-seco-Dopa (R08836, EC 1.13.11.-). Catalysed by 4,5-DOPA dioxygenase extradiol: M444_15175.
- Isopenicillin N <=> Penicillin N (R04147, EC 5.1.1.17). Catalysed by isopenicillin-N epimerase: M444_06915.
- Oxaloacetate <=> L-Aspartate. L-Aspartate + 2-Oxoglutarate <=> Oxaloacetate + L-Glutamate (R00355, EC 2.6.1.1). Catalysed by aspartate aminotransferase: M444_20605; aspartate aminotransferase: M444_28790.
